Peptidoglycan biosynthesis - Microbacterium sp. BDGP8
KEGG pathway mibd00550
Organism: Microbacterium sp. BDGP8 (Prokaryotes > Bacteria > Actinomycetota > Microbacterium)
The steps and any description are KEGG's general ones. This genome's genes are matched to them by orthology.
Only part of this genome's gene assignments is listed here.
Class: Metabolism > Glycan biosynthesis and metabolism

Peptidoglycan is a macromolecule made of long aminosugar strands cross-linked by short peptides. It forms the cell wall in bacteria surrounding the cytoplasmic membrane. The glycan strands are typically comprised of repeating N-acetylglucosamine (GlcNAc) and N-acetylmuramic acid (MurNAc) disaccharides. Each MurNAc is linked to a peptide of three to five amino acid residues. Disaccharide subunits are first assembled on the cytoplasmic side of the bacterial membrane on a polyisoprenoid anchor (lipid I and II). Polymerization of disaccharide subunits by transglycosylases and cross-linking of glycan strands by transpeptidases occur on the other side of the membrane. Bacterial cell wall biosynthesis inhibitors form a major class of antibiotics.

## Reactions
* UDP-N-acetyl-alpha-D-glucosamine => UDP-N-acetyl-3-(1-carboxyvinyl)-D-glucosamine. Phosphoenolpyruvate + UDP-N-acetyl-alpha-D-glucosamine <=> UDP-N-acetyl-3-(1-carboxyvinyl)-D-glucosamine + Orthophosphate (R00660, EC 2.5.1.7). Catalysed by UDP-N-acetylglucosamine 1-carboxyvinyltransferase: murA (P6897_07535).
* UDP-N-acetylmuramoyl-L-alanine => UDP-N-acetylmuramoyl-L-alanyl-D-glutamate. ATP + UDP-N-acetylmuramoyl-L-alanine + D-Glutamate <=> ADP + Orthophosphate + UDP-N-acetylmuramoyl-L-alanyl-D-glutamate (R02783, EC 6.3.2.9). Catalysed by UDP-N-acetylmuramoylalanine--D-glutamate ligase: murD (P6897_06020).
* MurAc(oyl-L-Ala-D-gamma-Glu-L-Lys-D-Ala-D-Ala)-diphospho-undecaprenol => Undecaprenyl-diphospho-N-acetylmuramoyl-(N-acetylglucosamine)-L-alanyl-gamma-D-glutamyl-L-lysyl-D-alanyl-D-alanine. MurAc(oyl-L-Ala-D-gamma-Glu-L-Lys-D-Ala-D-Ala)-diphospho-undecaprenol + UDP-N-acetyl-alpha-D-glucosamine <=> Undecaprenyl-diphospho-N-acetylmuramoyl-(N-acetylglucosamine)-L-alanyl-gamma-D-glutamyl-L-lysyl-D-alanyl-D-alanine + UDP (R05662, EC 2.4.1.227). Catalysed by UDP-N-acetylglucosamine--N-acetylmuramyl-(pentapeptide) pyrophosphoryl-undecaprenol N-acetylglucosamine transferase: P6897_06030.
* Undecaprenyl-diphospho-N-acetylmuramoyl-L-alanyl-D-glutamyl-meso-2,6-diaminopimeloyl-D-alanyl-D-alanine => Undecaprenyl-diphospho-N-acetylmuramoyl-(N-acetylglucosamine)-L-alanyl-D-glutamyl-meso-2,6-diaminopimeloyl-D-alanyl-D-alanine. Undecaprenyl-diphospho-N-acetylmuramoyl-L-alanyl-D-glutamyl-meso-2,6-diaminopimeloyl-D-alanyl-D-alanine + UDP-N-acetyl-alpha-D-glucosamine <=> Undecaprenyl-diphospho-N-acetylmuramoyl-(N-acetylglucosamine)-L-alanyl-D-glutamyl-meso-2,6-diaminopimeloyl-D-alanyl-D-alanine + UDP (R05032, EC 2.4.1.227). Catalysed by UDP-N-acetylglucosamine--N-acetylmuramyl-(pentapeptide) pyrophosphoryl-undecaprenol N-acetylglucosamine transferase: P6897_06030.
